698958.3 (emmamglass/bacterialvaginosis_interactions): Fructose and mannose metabolism
Organism: Gardnerella pickettii 00703Bmash
7 reactions and 7 genes.
The model file names no subsystems; reactions are grouped by the subsystem or pathway that their identifiers have in BiGG, VMH, KEGG or MetaCyc, so a group may be only a fragment of its pathway.
Gene identifiers with a prefix, such as ful:C4N20_04100, appear to be sequence matches in KEGG and can belong to other species.

1. Mannose-1-Phosphate Guanylyltransferase (rxn33633_c), EC 2.7.7.13
   D-Mannose1-phosphate + GTP → GDP-mannose + PPi  (cytosol)
   Genes: ful:C4N20_04100

2. D-Mannose 6-phosphate 1,6-phosphomutase (rxn32754_c), EC 5.4.2.8
   D-Mannose1-phosphate ⇌ D-mannose-6-phosphate  (cytosol)
   Genes: actz:CWT12_07370

3. ATP:D-fructose 6-phosphotransferase (rxn32658_c), EC 2.7.1.1, 2.7.1.4
   ATP + D-Fructose ⇌ ADP + H+ + 6-O-phosphonato-beta-D-fructofuranose  (cytosol)
   Genes: gvh:HMPREF9231_0350

4. L-Fuculose-1-Phosphate Lactaldehyde-Lyase (rxn31851_c), EC 4.1.2.17
   L-Fuculose1-phosphate ⇌ Glycerone-phosphate + L-Lactaldehyde  (cytosol)
   Genes: rpne:NCTC8284_00979

5. D-Fructose 1-phosphate D-glyceraldehyde-3-phosphate-lyase (rxn38459_c), EC 4.1.2.13
   D-fructose-1-phosphate ⇌ D-Glyceraldehyde + Glycerone-phosphate  (cytosol)
   Genes: gvg:HMPREF0421_20056

6. L-fucose:NAD+ 1-oxidoreductase (rxn14044_c), EC 1.1.1.122
   L-Fucose + NAD ⇌ L-Fucono-1,5-lactone + NADH + H+  (cytosol)
   Genes: gvg:HMPREF0421_20694

7. L-Fuconate hydro-lyase (rxn02617_c), EC 4.2.1.68
   L-Fuconate → 2-Dehydro-3-deoxy-L-fuconate + H2O  (cytosol)
   Genes: gvg:HMPREF0421_20695